A KEGG organism pathway
Organism: Streptococcus agalactiae NGBS061 (Prokaryotes > Bacteria > Bacilli > Streptococcus)
Genes are placed on KEGG's reference pathway by orthology. The organism may not use every step.

[Reaction sequence 1]
1) Glycerone phosphate <=> D-Glyceraldehyde 3-phosphate. D-Glyceraldehyde 3-phosphate <=> Glycerone phosphate (R01015, EC 5.3.1.1). Catalysed by triosephosphate isomerase (TIM): EN72_04555.
2) D-Glyceraldehyde 3-phosphate <=> 3-Phospho-D-glyceroyl phosphate. D-Glyceraldehyde 3-phosphate + Orthophosphate + NAD+ <=> 3-Phospho-D-glyceroyl phosphate + NADH + H+ (R01061, EC 1.2.1.12). Catalysed by glyceraldehyde 3-phosphate dehydrogenase (phosphorylating): EN72_09590.
3) 3-Phospho-D-glyceroyl phosphate <=> 3-Phospho-D-glycerate. ATP + 3-Phospho-D-glycerate <=> ADP + 3-Phospho-D-glyceroyl phosphate (R01512, EC 2.7.2.3). Catalysed by phosphoglycerate kinase: EN72_09580.
4) 3-Phospho-D-glycerate <=> 2-Phospho-D-glycerate. 2-Phospho-D-glycerate <=> 3-Phospho-D-glycerate (R01518, EC 5.4.2.11). Catalysed by 2,3-bisphosphoglycerate-dependent phosphoglycerate mutase: EN72_04560.
5) 2-Phospho-D-glycerate <=> Phosphoenolpyruvate. 2-Phospho-D-glycerate <=> Phosphoenolpyruvate + H2O (R00658, EC 4.2.1.11). Catalysed by enolase 1/2/3: EN72_03560.
6) Phosphoenolpyruvate => Pyruvate. ATP + Pyruvate <=> ADP + Phosphoenolpyruvate (R00200, EC 2.7.1.40). Catalysed by pyruvate kinase: EN72_05305.

[Reaction sequence 2]
1) L-Aspartate => 4-Phospho-L-aspartate. ATP + L-Aspartate <=> ADP + 4-Phospho-L-aspartate (R00480, EC 2.7.2.4). Catalysed by aspartate kinase: EN72_02060.
2) 4-Phospho-L-aspartate => L-Aspartate 4-semialdehyde. L-Aspartate 4-semialdehyde + Orthophosphate + NADP+ <=> 4-Phospho-L-aspartate + NADPH + H+ (R02291, EC 1.2.1.11). Catalysed by aspartate-semialdehyde dehydrogenase: EN72_05875.
3) L-Aspartate 4-semialdehyde => L-Homoserine. L-Homoserine + NAD+ <=> L-Aspartate 4-semialdehyde + NADH + H+ (R01773, EC 1.1.1.3). Catalysed by homoserine dehydrogenase: EN72_06245. Alternatively: L-Homoserine + NADP+ <=> L-Aspartate 4-semialdehyde + NADPH + H+ (R01775, EC 1.1.1.3). Catalysed by homoserine dehydrogenase: EN72_06245.
4) L-Homoserine => O-Phospho-L-homoserine. ATP + L-Homoserine <=> ADP + O-Phospho-L-homoserine (R01771, EC 2.7.1.39). Catalysed by homoserine kinase: EN72_06240.
5) O-Phospho-L-homoserine => L-Threonine. O-Phospho-L-homoserine + H2O <=> L-Threonine + Orthophosphate (R01466, EC 4.2.3.1). Catalysed by threonine synthase: EN72_00455.

[Reaction sequence 3]
1) D-Fructose 6-phosphate + D-Glyceraldehyde 3-phosphate <=> D-Erythrose 4-phosphate + D-Xylulose 5-phosphate (R01067, EC 2.2.1.1). Catalysed by transketolase: EN72_01295, EN72_01300, EN72_01740, EN72_09400.
2) D-Erythrose 4-phosphate + D-Fructose 6-phosphate <=> Sedoheptulose 7-phosphate + D-Glyceraldehyde 3-phosphate. Sedoheptulose 7-phosphate + D-Glyceraldehyde 3-phosphate <=> D-Erythrose 4-phosphate + D-Fructose 6-phosphate (R08575, EC 2.2.1.2). Catalysed by transaldolase: EN72_09405, EN72_09790.
3) Sedoheptulose 7-phosphate + D-Glyceraldehyde 3-phosphate <=> D-Ribose 5-phosphate + D-Xylulose 5-phosphate (R01641, EC 2.2.1.1). Catalysed by transketolase: EN72_01295, EN72_01300, EN72_01740, EN72_09400.
4) D-Xylulose 5-phosphate <=> D-Ribulose 5-phosphate. D-Ribulose 5-phosphate <=> D-Xylulose 5-phosphate (R01529, EC 5.1.3.1). Catalysed by ribulose-phosphate 3-epimerase: EN72_09630.
5) D-Ribulose 5-phosphate <=> D-Ribose 5-phosphate. D-Ribose 5-phosphate <=> D-Ribulose 5-phosphate (R01056, EC 5.3.1.6). Catalysed by ribose 5-phosphate isomerase A: EN72_06560.

[Reaction sequence 4]
1) 3-Phospho-D-glycerate <=> 3-Phosphonooxypyruvate. 3-Phospho-D-glycerate + NAD+ <=> 3-Phosphonooxypyruvate + NADH + H+ (R01513, EC 1.1.1.95). Catalysed by D-3-phosphoglycerate dehydrogenase / 2-oxoglutarate reductase: EN72_08525.
2) 3-Phosphonooxypyruvate <=> O-Phospho-L-serine. O-Phospho-L-serine + 2-Oxoglutarate <=> 3-Phosphonooxypyruvate + L-Glutamate (R04173, EC 2.6.1.52). Catalysed by phosphoserine aminotransferase: EN72_08535.
3) O-Phospho-L-serine => L-Serine. O-Phospho-L-serine + H2O <=> L-Serine + Orthophosphate (R00582, EC 3.1.3.3). Catalysed by phosphoserine phosphatase: EN72_03545.

[Reaction sequence 5]
1) L-Glutamate => L-Glutamyl 5-phosphate. ATP + L-Glutamate <=> ADP + L-Glutamyl 5-phosphate (R00239, EC 2.7.2.11). Catalysed by glutamate 5-kinase: EN72_01765.
2) L-Glutamyl 5-phosphate => L-Glutamate 5-semialdehyde. L-Glutamate 5-semialdehyde + Orthophosphate + NADP+ <=> L-Glutamyl 5-phosphate + NADPH + H+ (R03313, EC 1.2.1.41). Catalysed by glutamate-5-semialdehyde dehydrogenase: EN72_01770.
3) L-Glutamate 5-semialdehyde => (S)-1-Pyrroline-5-carboxylate. L-Glutamate 5-semialdehyde <=> (S)-1-Pyrroline-5-carboxylate + H2O (R03314). Non-enzymatic.
4) (S)-1-Pyrroline-5-carboxylate => L-Proline. L-Proline + NADP+ <=> (S)-1-Pyrroline-5-carboxylate + NADPH + H+ (R01251, EC 1.5.1.2). Catalysed by pyrroline-5-carboxylate reductase: EN72_01180.

[Reaction sequence 6]
1) Carbamoyl phosphate + L-Ornithine => L-Citrulline. Carbamoyl phosphate + L-Ornithine <=> Orthophosphate + L-Citrulline (R01398, EC 2.1.3.3). Catalysed by ornithine carbamoyltransferase: EN72_11120, EN72_11425.
2) L-Citrulline + L-Aspartate => N-(L-Arginino)succinate. ATP + L-Citrulline + L-Aspartate <=> AMP + Diphosphate + N-(L-Arginino)succinate (R01954, EC 6.3.4.5). Catalysed by argininosuccinate synthase: EN72_00895.
3) N-(L-Arginino)succinate => L-Arginine + Fumarate. N-(L-Arginino)succinate <=> Fumarate + L-Arginine (R01086, EC 4.3.2.1). Catalysed by argininosuccinate lyase: EN72_00900.

[Reaction sequence 7]
1) L-Serine => O-Acetyl-L-serine. L-Serine + Acetyl-CoA <=> O-Acetyl-L-serine + CoA (R00586, EC 2.3.1.30). Catalysed by serine O-acetyltransferase: EN72_01325.
2) O-Acetyl-L-serine + Hydrogen sulfide => L-Cysteine. O-Acetyl-L-serine + Hydrogen sulfide <=> L-Cysteine + Acetate (R00897, EC 2.5.1.47). Catalysed by cysteine synthase: EN72_02010.

[Reaction sequence 8 (genes listed for only part of it)]
1) L-Aspartate => 4-Phospho-L-aspartate. Reaction R00480 (EN72_02060), as in step 1 of reaction sequence 2.
2) 4-Phospho-L-aspartate => L-Aspartate 4-semialdehyde. Reaction R02291 (EN72_05875), as in step 2 of reaction sequence 2.
3) L-Aspartate 4-semialdehyde => L-Homoserine. Reaction R01773 (EN72_06245), as in step 3 of reaction sequence 2. Alternatively: Reaction R01775 (EN72_06245), as in step 3 of reaction sequence 2.
4) L-Homoserine => O-Succinyl-L-homoserine. Reaction R01777. No gene is listed for this step.
5) O-Succinyl-L-homoserine => L-Cystathionine. Reaction R03260. No gene is listed for this step.
6) From the product of step 3: L-Homoserine => O-Phospho-L-homoserine. Reaction R01771 (EN72_06240), as in step 4 of reaction sequence 2.
7) O-Phospho-L-homoserine => L-Cystathionine. Reaction R13363. No gene is listed for this step.
8) L-Cystathionine => L-Homocysteine. L-Cystathionine + H2O <=> L-Homocysteine + Ammonia + Pyruvate (R01286, EC 4.4.1.13). Catalysed by cysteine-S-conjugate beta-lyase: EN72_08610.
9) L-Homocysteine => L-Methionine. 5-Methyltetrahydrofolate + L-Homocysteine <=> Tetrahydrofolate + L-Methionine (R00946, EC 2.1.1.13). Catalysed by methionine synthase / methylenetetrahydrofolate reductase (NADH): EN72_10735. Alternatively: 5-Methyltetrahydropteroyltri-L-glutamate + L-Homocysteine <=> Tetrahydropteroyltri-L-glutamate + L-Methionine (R04405, EC 2.1.1.14). Catalysed by 5-methyltetrahydropteroyltriglutamate--homocysteine methyltransferase: EN72_10740.

[Reaction sequence 9 (genes listed for only part of it)]
1) Phosphoenolpyruvate + D-Erythrose 4-phosphate => 2-Dehydro-3-deoxy-D-arabino-heptonate 7-phosphate. Phosphoenolpyruvate + D-Erythrose 4-phosphate + H2O <=> 2-Dehydro-3-deoxy-D-arabino-heptonate 7-phosphate + Orthophosphate (R01826, EC 2.5.1.54). Catalysed by 3-deoxy-7-phosphoheptulonate synthase: EN72_09105.
2) 2-Dehydro-3-deoxy-D-arabino-heptonate 7-phosphate => 3-Dehydroquinate. 2-Dehydro-3-deoxy-D-arabino-heptonate 7-phosphate <=> 3-Dehydroquinate + Orthophosphate (R03083, EC 4.2.3.4). Catalysed by 3-dehydroquinate synthase: EN72_07660.
3) 3-Dehydroquinate => 3-Dehydroshikimate. 3-Dehydroquinate <=> 3-Dehydroshikimate + H2O (R03084, EC 4.2.1.10). Catalysed by 3-dehydroquinate dehydratase I: aroD (EN72_07665).
4) 3-Dehydroshikimate => Shikimate. Reaction R02413. No gene is listed for this step.
5) Shikimate => Shikimate 3-phosphate. ATP + Shikimate <=> ADP + Shikimate 3-phosphate (R02412, EC 2.7.1.71). Catalysed by shikimate kinase: EN72_03575.
6) Shikimate 3-phosphate => 5-O-(1-Carboxyvinyl)-3-phosphoshikimate. Phosphoenolpyruvate + Shikimate 3-phosphate <=> Orthophosphate + 5-O-(1-Carboxyvinyl)-3-phosphoshikimate (R03460, EC 2.5.1.19). Catalysed by 3-phosphoshikimate 1-carboxyvinyltransferase: EN72_03570.
7) 5-O-(1-Carboxyvinyl)-3-phosphoshikimate => Chorismate. 5-O-(1-Carboxyvinyl)-3-phosphoshikimate <=> Chorismate + Orthophosphate (R01714, EC 4.2.3.5). Catalysed by chorismate synthase: EN72_07655.

[Reaction sequence 10 (genes listed for only part of it)]
1) L-Methionine => S-Adenosyl-L-methionine. Orthophosphate + Diphosphate + S-Adenosyl-L-methionine <=> ATP + L-Methionine + H2O (R00177, EC 2.5.1.6). Catalysed by S-adenosylmethionine synthetase: EN72_03755, EN72_04890.
2) S-Adenosyl-L-methionine => S-Adenosyl-L-homocysteine. Reaction R10404. No gene is listed for this step.
3) S-Adenosyl-L-homocysteine => S-Ribosyl-L-homocysteine. S-Adenosyl-L-homocysteine + H2O <=> S-Ribosyl-L-homocysteine + Adenine (R00194, EC 3.2.2.9). Catalysed by adenosylhomocysteine nucleosidase: EN72_08395.
4) S-Ribosyl-L-homocysteine => L-Homocysteine. S-Ribosyl-L-homocysteine <=> (S)-4,5-Dihydroxypentane-2,3-dione + L-Homocysteine (R01291, EC 4.4.1.21). Catalysed by S-ribosylhomocysteine lyase: EN72_01870.
5) L-Homocysteine => L-Cystathionine. Reaction R10305. No gene is listed for this step.
6) L-Cystathionine => L-Cysteine. Reaction R01001. No gene is listed for this step.

[Reaction sequence 11 (genes listed for only part of it)]
1) D-Ribulose 5-phosphate + Formaldehyde <=> D-arabino-Hex-3-ulose 6-phosphate. Reaction R05338. No gene is listed for this step.
2) D-arabino-Hex-3-ulose 6-phosphate <=> D-Fructose 6-phosphate. Reaction R05339. No gene is listed for this step.
3) D-Fructose 6-phosphate <=> D-Fructose 1,6-bisphosphate. ATP + D-Fructose 6-phosphate <=> ADP + D-Fructose 1,6-bisphosphate (R00756, EC 2.7.1.11). Catalysed by 6-phosphofructokinase 1: EN72_05300.
4) D-Fructose 1,6-bisphosphate <=> D-Glyceraldehyde 3-phosphate. D-Fructose 1,6-bisphosphate <=> Glycerone phosphate + D-Glyceraldehyde 3-phosphate (R01068, EC 4.1.2.13). Catalysed by fructose-bisphosphate aldolase, class II: EN72_00905.

[Further reactions]
- Pyruvate => (S)-2-Acetolactate. (S)-2-Acetolactate + CO2 <=> 2 Pyruvate (R00226, EC 2.2.1.6). Catalysed by acetolactate synthase I/II/III large subunit: EN72_06605.
- 3-Methyl-2-oxobutanoic acid <=> L-Valine. L-Valine + 2-Oxoglutarate <=> 3-Methyl-2-oxobutanoic acid + L-Glutamate (R01214, EC 2.6.1.42). Catalysed by branched-chain amino acid aminotransferase: EN72_06410.
- 2-Oxobutanoate => (S)-2-Aceto-2-hydroxybutanoate. Pyruvate + 2-Oxobutanoate <=> (S)-2-Aceto-2-hydroxybutanoate + CO2 (R08648, EC 2.2.1.6). Catalysed by acetolactate synthase I/II/III large subunit: EN72_06605.
- (S)-3-Methyl-2-oxopentanoic acid <=> L-Isoleucine. L-Isoleucine + 2-Oxoglutarate <=> (S)-3-Methyl-2-oxopentanoic acid + L-Glutamate (R02199, EC 2.6.1.42). Catalysed by branched-chain amino acid aminotransferase: EN72_06410.
- N-Acetyl-L-2-amino-6-oxopimelate => N6-Acetyl-LL-2,6-diaminoheptanedioate. N6-Acetyl-LL-2,6-diaminoheptanedioate + 2-Oxoglutarate <=> N-Acetyl-L-2-amino-6-oxopimelate + L-Glutamate (R04467, EC 2.6.1.-). Catalysed by aminotransferase: EN72_00265.
- N-Succinyl-LL-2,6-diaminoheptanedioate => LL-2,6-Diaminoheptanedioate. N-Succinyl-LL-2,6-diaminoheptanedioate + H2O <=> Succinate + LL-2,6-Diaminoheptanedioate (R02734, EC 3.5.1.18). Catalysed by succinyl-diaminopimelate desuccinylase: EN72_08870.
- Chorismate => Anthranilate. Chorismate + Ammonia <=> Anthranilate + Pyruvate + H2O (R00985, EC 4.1.3.27). Catalysed by anthranilate synthase component II: EN72_02700.
- Chorismate => Anthranilate. Chorismate + L-Glutamine <=> Anthranilate + Pyruvate + L-Glutamate (R00986, EC 4.1.3.27). Catalysed by anthranilate synthase component II: EN72_02700.
- Chorismate <=> Prephenate (R01715, EC 5.4.99.5). Catalysed by chorismate mutase: EN72_03080.
- D-Ribose 5-phosphate => 5-Phospho-alpha-D-ribose 1-diphosphate. ATP + D-Ribose 5-phosphate <=> AMP + 5-Phospho-alpha-D-ribose 1-diphosphate (R01049, EC 2.7.6.1). Catalysed by ribose-phosphate pyrophosphokinase: EN72_00260, EN72_06095.
- L-Histidinol phosphate => L-Histidinol. L-Histidinol phosphate + H2O <=> L-Histidinol + Orthophosphate (R03013, EC 3.1.3.15). Catalysed by histidinol-phosphatase (PHP family): EN72_06725.
- L-Aspartate => L-Asparagine. ATP + L-Aspartate + Ammonia <=> AMP + Diphosphate + L-Asparagine (R00483, EC 6.3.1.1). Catalysed by aspartate--ammonia ligase: EN72_02640.
- L-Glutamate => L-Glutamine. ATP + L-Glutamate + Ammonia <=> ADP + Orthophosphate + L-Glutamine (R00253, EC 6.3.1.2). Catalysed by glutamine synthetase: EN72_09565.
- L-Threonine <=> Glycine. L-Threonine <=> Glycine + Acetaldehyde (R00751, EC 4.1.2.48). Catalysed by threonine aldolase: EN72_09530.
- Glycine <=> L-Serine. 5,10-Methylenetetrahydrofolate + Glycine + H2O <=> Tetrahydrofolate + L-Serine (R00945, EC 2.1.2.1). Catalysed by glycine hydroxymethyltransferase: glyA (EN72_05985).
- L-Serine => Pyruvate. L-Serine <=> Pyruvate + Ammonia (R00220, EC 4.3.1.17). Catalysed by L-serine dehydratase: EN72_11325, EN72_11330.
- 2-Oxoglutarate <=> L-Glutamate. L-Alanine + 2-Oxoglutarate <=> Pyruvate + L-Glutamate (R00258, EC 2.6.1.2). Catalysed by alanine-synthesizing transaminase: EN72_09055.
- (S)-1-Pyrroline-5-carboxylate => L-Proline. L-Proline + NAD+ <=> (S)-1-Pyrroline-5-carboxylate + NADH + H+ (R01248, EC 1.5.1.2). Catalysed by pyrroline-5-carboxylate reductase: EN72_01180.
- O-Phospho-L-serine => L-Cysteine. O-Phospho-L-serine + Hydrogen sulfide <=> L-Cysteine + Orthophosphate (R07274, EC 2.5.1.47). Catalysed by cysteine synthase: EN72_02010.
- L-Leucine <=> 4-Methyl-2-oxopentanoate. L-Leucine + 2-Oxoglutarate <=> 4-Methyl-2-oxopentanoate + L-Glutamate (R01090, EC 2.6.1.42). Catalysed by branched-chain amino acid aminotransferase: EN72_06410.

The pathway described above: Biosynthesis of amino acids - Streptococcus agalactiae NGBS061
KEGG pathway sage01230
Class: Pathway map

[Modules complete in this genome]
- Serine biosynthesis, glycerate-3P => serine (M00020)
- Cysteine biosynthesis, serine => cysteine (M00021)
- Glycolysis, core module involving three-carbon compounds (M00002)
- PRPP biosynthesis, ribose-5P => PRPP (M00005)
- Pentose phosphate pathway, non-oxidative phase, fructose-6P => ribose-5P (M00007)
- Proline biosynthesis, glutamate => proline (M00015)
- Threonine biosynthesis, aspartate => homoserine => threonine (M00018)
- Arginine biosynthesis, ornithine => arginine (M00844)
